Phosphatidylcholine Biosynthesis PC(18:3(6Z,9Z,12Z)/20:3(8Z,11Z,14Z)) (SMP0086975, PW087994)

Organism: Rattus norvegicus
Category: Metabolite Pathway / Metabolic

Reactions and transport
1. PS(18:3(6Z,9Z,12Z)/20:3(8Z,11Z,14Z)) => Carbon dioxide + PE(18:3(6Z,9Z,12Z)/20:3(8Z,11Z,14Z)); enzyme: Phosphatidylserine decarboxylase proenzyme, mitochondrial (Pisd)
2. Transport: PE(18:3(6Z,9Z,12Z)/20:3(8Z,11Z,14Z)) [Endoplasmic Reticulum Membrane] => PE(18:3(6Z,9Z,12Z)/20:3(8Z,11Z,14Z)) [Mitochondrial membrane]
3. Transport: PE(18:3(6Z,9Z,12Z)/20:3(8Z,11Z,14Z)) [Mitochondrial Inner Membrane] => PE(18:3(6Z,9Z,12Z)/20:3(8Z,11Z,14Z)) [Mitochondrial membrane]
4. S-Adenosylmethionine + PE(18:3(6Z,9Z,12Z)/20:3(8Z,11Z,14Z)) => S-Adenosylhomocysteine + PE-NMe(18:3(6Z,9Z,12Z)/20:3(8Z,11Z,14Z)); enzyme: Phosphatidylethanolamine N-methyltransferase (Pemt)
5. PE-NMe(18:3(6Z,9Z,12Z)/20:3(8Z,11Z,14Z)) + S-Adenosylmethionine => S-Adenosylhomocysteine + PE-NMe2(18:3(6Z,9Z,12Z)/20:3(8Z,11Z,14Z)); enzyme: Phosphatidylethanolamine N-methyltransferase (Pemt); EC 2.1.1.71
6. PE-NMe2(18:3(6Z,9Z,12Z)/20:3(8Z,11Z,14Z)) + S-Adenosylmethionine => S-Adenosylhomocysteine + PC(18:3(6Z,9Z,12Z)/20:3(8Z,11Z,14Z)); enzyme: Phosphatidylethanolamine N-methyltransferase (Pemt); EC 2.1.1.71
7. Transport: PC(18:3(6Z,9Z,12Z)/20:3(8Z,11Z,14Z)) [Endoplasmic Reticulum Membrane] => PC(18:3(6Z,9Z,12Z)/20:3(8Z,11Z,14Z)) [Mitochondrial membrane]
8. Ethanolamine + Adenosine triphosphate => Adenosine diphosphate + Hydrogen Ion + O-Phosphoethanolamine; enzyme: Choline/ethanolamine kinase (Chka); EC 2.7.1.82
9. Cytidine triphosphate + O-Phosphoethanolamine => CDP-Ethanolamine + Pyrophosphate; enzyme: Ethanolamine-phosphate cytidylyltransferase (Pcyt2); EC 2.7.7.14
10. CDP-Ethanolamine + DG(18:3(6Z,9Z,12Z)/20:3(8Z,11Z,14Z)/0:0) => Cytidine monophosphate + PE(18:3(6Z,9Z,12Z)/20:3(8Z,11Z,14Z)); enzyme: Cholinephosphotransferase 1 (Chpt1)
11. Choline + Adenosine triphosphate => Adenosine diphosphate + Phosphorylcholine; enzyme: Choline/ethanolamine kinase (Chka)
12. Cytidine triphosphate + Phosphorylcholine => CDP-Choline + Pyrophosphate; enzyme: Choline-phosphate cytidylyltransferase (Pcyt1a); EC 2.7.7.15
13. CDP-Choline + DG(18:3(6Z,9Z,12Z)/20:3(8Z,11Z,14Z)/0:0) => Cytidine monophosphate + Hydrogen Ion + PC(18:3(6Z,9Z,12Z)/20:3(8Z,11Z,14Z)); enzyme: Cholinephosphotransferase 1 (Chpt1)

Proteins
Phosphatidylethanolamine N-methyltransferase (Pemt, Q08388); Phosphatidylserine decarboxylase proenzyme, mitochondrial (Pisd, D3ZAW2); Choline-phosphate cytidylyltransferase A (Pcyt1a, P19836); Ethanolamine-phosphate cytidylyltransferase (Pcyt2, O88637); Choline kinase alpha (Chka, Q01134); Cholinephosphotransferase 1 (Chpt1, Q66H21)

Metabolites
Adenosine diphosphate; Adenosine triphosphate; CDP-Choline; CDP-Ethanolamine; Carbon dioxide; Choline; Cytidine monophosphate; Cytidine triphosphate; DG(18:3(6Z,9Z,12Z)/20:3(8Z,11Z,14Z)/0:0); Ethanolamine; Hydrogen Ion; O-Phosphoethanolamine; PC(18:3(6Z,9Z,12Z)/20:3(8Z,11Z,14Z)); PE(18:3(6Z,9Z,12Z)/20:3(8Z,11Z,14Z)); PE-NMe(18:3(6Z,9Z,12Z)/20:3(8Z,11Z,14Z)); PE-NMe2(18:3(6Z,9Z,12Z)/20:3(8Z,11Z,14Z)); PS(18:3(6Z,9Z,12Z)/20:3(8Z,11Z,14Z)); Phosphorylcholine; Pyrophosphate; S-Adenosylhomocysteine; S-Adenosylmethionine

Summary
Phosphatidylcholines (PC) are a class of phospholipids that incorporate a phosphocholine headgroup into a diacylglycerol backbone. They are the most abundant phospholipid in eukaryotic cell membranes and has both structural and signalling roles. In eukaryotes, there exist two phosphatidylcholine biosynthesis pathways: the Kennedy pathway and the methylation pathway. The Kennedy pathway begins with the direct phosphorylation of free choline into phosphocholine followed by conversion into CDP-choline and subsequently phosphatidylcholine. It is the major synthesis route in animals. The methylation pathway involves the 3 successive methylations of phosphatidylethanolamine to form phosphatidylcholine. The first reaction of the Kennedy pathway involves the cytosol-localized enzyme choline/ethanolamine kinase catalyzing the conversion of choline into phosphocholine. Second, choline-phosphate cytidylyltransferase, localized to the endoplasmic reticulum membrane, catalyzes the conversion of phosphocholine to CDP-choline. Last, choline/ethanolaminephosphotransferase catalyzes phosphatidylcholine biosynthesis from CDP-choline. It requires either magnesium or manganese ions as cofactors. A parallel Kennedy pathway forms phosphatidylethanolamine from ethanolamine - the only difference being a different enzyme, ethanolamine-phosphate cytidylyltransferase, catalyzing the second step. Phosphatidylethanolamine is also synthesized from phosphatidylserine in the mitochondrial membrane by phosphatidylserine decarboxylase. Phosphatidylethanolamine funnels into the methylation pathway in which phosphatidylethanolamine N-methyltransferase (PEMT) then catalyzes three sequential N-methylation steps to convert phosphatidylethanolamine to phosphatidylcholine. PEMT uses S-adenosyl-L-methionine as a methyl donor.

References
PMID 10493918, PMID 15489334, PMID 22673903, PMID 2166941, PMID 8381041